A KEGG organism pathway
Organism: Burkholderia cepacia ATCC 25416 (Prokaryotes > Bacteria > Betaproteobacteria > Burkholderia)
Genes are placed on KEGG's reference pathway by orthology. The organism may not use every step.

[Reactions]
* 3-Oxo-OPC8-CoA => OPC6-CoA. OPC6-CoA + Acetyl-CoA <=> CoA + 3-Oxo-OPC8-CoA (R07891, EC 2.3.1.16). Catalysed by acetyl-CoA acyltransferase: APZ15_01455, APZ15_14465, APZ15_31065, APZ15_31095, APZ15_32915.
* 3-Oxo-OPC6-CoA => OPC4-CoA. OPC4-CoA + Acetyl-CoA <=> CoA + 3-Oxo-OPC6-CoA (R07895, EC 2.3.1.16). Catalysed by acetyl-CoA acyltransferase: APZ15_01455, APZ15_14465, APZ15_31065, APZ15_31095, APZ15_32915.
* 3-Oxo-OPC4-CoA => (+)-7-Isojasmonic acid CoA. (+)-7-Isojasmonic acid CoA + Acetyl-CoA <=> CoA + 3-Oxo-OPC4-CoA (R07899, EC 2.3.1.16). Catalysed by acetyl-CoA acyltransferase: APZ15_01455, APZ15_14465, APZ15_31065, APZ15_31095, APZ15_32915.

The pathway described above: alpha-Linolenic acid metabolism - Burkholderia cepacia ATCC 25416
KEGG pathway bcep00592
Class: Metabolism > Lipid metabolism
